Riboflavin metabolism in Porphyromonas gingivalis (strain ATCC 33277 / DSM 20709 / JCM 12257)
Subsystem of Path2Models BMID000000141833, a genome-scale metabolic model of Porphyromonas gingivalis (strain ATCC 33277 / DSM 20709 / JCM 12257). It holds 10 reactions and 10 genes.
The model assigns no subsystems; reactions are grouped by the KEGG pathway of their KEGG reaction, so a group may be only a fragment of its pathway. Arrows are two-way because the pipeline did not curate directions.

1. ATP:FMN adenylyltransferase, EC 2.7.7.2
   H(+) + ATP + flavin mononucleotide ⇌ diphosphate(3-) + FAD  (intracellular)
   Genes: ribF [PGN_0992] or MetaCyc_GC9J_1023_MONOMER

2. GTP 7,8-8,9-dihydrolase (diphosphate-forming), EC 3.5.4.25
   3 H2O + GTP ⇌ 2 H(+) + diphosphate(3-) + formate + 2,5-diamino-4-hydroxy-6-(5-phosphonatoribosylamino)pyrimidine(3-)  (intracellular)
   Genes: PGN_RS03070 [PGN_0643] or MetaCyc_GC9J_666_MONOMER

3. 2,5-Diamino-6-hydroxy-4-(5-phosphoribosylamino)-pyrimidine 2-aminohydrolase, EC 3.5.4.26
   H(+) + H2O + 2,5-diamino-4-hydroxy-6-(5-phosphonatoribosylamino)pyrimidine(3-) ⇌ NH4(+) + 5-amino-6-(5-phospho-D-ribosylamino)uracil  (intracellular)
   Genes: ribD [PGN_0267] or MetaCyc_GC9J_280_MONOMER

4. 5-amino-6-(5-phosphoribitylamino)uracil:NADP+ 1'-oxidoreductase, EC 1.1.1.193
   H(+) + 5-amino-6-(5-phospho-D-ribosylamino)uracil + NADPH ⇌ 5-amino-6-(5-phospho-D-ribitylamino)uracil + NADP(+)  (intracellular)
   Genes: ribD [PGN_0267] or MetaCyc_GC9J_280_MONOMER

5. R07280, EC 3.1.3.-
   5-amino-6-(D-ribitylamino)uracil + phosphate ⇌ 5-amino-6-(5-phospho-D-ribitylamino)uracil + H2O  (intracellular)

6. D-ribulose 5-phosphate formate-lyase (L-3,4-dihydroxybutan-2-one 4-phosphate-forming), EC 4.1.99.12
   H(+) + 1-deoxy-L-glycero-tetrulose 4-phosphate + formate ⇌ D-ribulose 5-phosphate(2-)  (intracellular)
   Genes: PGN_RS03070 [PGN_0643] or MetaCyc_GC9J_666_MONOMER

7. ATP:riboflavin 5'-phosphotransferase, EC 2.7.1.26
   H(+) + flavin mononucleotide + ADP ⇌ riboflavin + ATP  (intracellular)
   Genes: ribF [PGN_0992] or MetaCyc_GC9J_1023_MONOMER

8. 6,7-Dimethyl-8-(1-D-ribityl)lumazine:6,7-dimethyl-8-(1-D-ribityl)lumazine 2,3-butanediyltransferase, EC 2.5.1.9
   H(+) + riboflavin + 5-amino-6-(D-ribitylamino)uracil ⇌ H(+) + 2 6,7-dimethyl-8-(1-D-ribityl)lumazine  (intracellular)
   Genes: PGN_RS03640 [PGN_0764] or MetaCyc_GC9J_788_MONOMER

9. 5-amino-6-(D-ribitylamino)uracil butanedionetransferase, EC 2.5.1.78, 2.5.1.9
   H(+) + 6,7-dimethyl-8-(1-D-ribityl)lumazine + 2 H2O + phosphate ⇌ H(+) + 1-deoxy-L-glycero-tetrulose 4-phosphate + 5-amino-6-(D-ribitylamino)uracil  (intracellular)
   Genes: ribH [PGN_0901] or MetaCyc_GC9J_930_MONOMER

10. CTP:riboflavin 5'-phosphotransferase, EC 2.7.1.161
   H(+) + CDP + flavin mononucleotide ⇌ riboflavin + CTP(3-)  (intracellular)
   Genes: ribF [PGN_0992]

Genes: PGN_RS03070, MetaCyc_GC9J_666_MONOMER, ribF, MetaCyc_GC9J_1023_MONOMER, ribD, MetaCyc_GC9J_280_MONOMER, ribH, MetaCyc_GC9J_930_MONOMER, PGN_RS03640, MetaCyc_GC9J_788_MONOMER